Path2Models BMID000000142586: D-Glutamine and D-glutamate metabolism
Organism: Brucella melitensis (strain M28)
7 reactions and 14 genes.
The model assigns no subsystems; reactions are grouped by the KEGG pathway of their KEGG reaction, so a group may be only a fragment of its pathway. Arrows are two-way because the pipeline did not curate directions.

1. L-Glutamine amidohydrolase, EC 1.4.1.13, 1.4.7.1, 3.5.1.2, 3.5.1.38, 4.3.3.6, 6.3.5.4, 6.3.5.5
   H2O + L-glutamine zwitterion <=> NH4(+) + L-glutamate  (intracellular)
   Genes: BM28_B0331 or BM28_B0332 or BM28_A1013 or BM28_B0700 or BM28_B0733

2. L-glutamate:NAD+ oxidoreductase (deaminating), EC 1.4.1.2, 1.4.1.3, 1.4.1.4
   H2O + NAD(+) + L-glutamate <=> H(+) + NADH(2-) + NH4(+) + 2-oxoglutarate  (intracellular)
   Genes: BM28_A1813 or BM28_A0238 or BM28_A0314 or BM28_A1503 or BM28_B0054 or BM28_B0055

3. L-Glutamate:NADP+ oxidoreductase (deaminating), EC 1.4.1.13, 1.4.1.2, 1.4.1.3, 1.4.1.4
   H2O + NADP(+) + L-glutamate <=> H(+) + NH4(+) + 2-oxoglutarate + NADPH  (intracellular)
   Genes: BM28_A0238 or BM28_A0314 or BM28_A1503 or BM28_A1813 or BM28_B0054 or BM28_B0055

4. D-Glutamine amidohydrolase, EC 3.5.1.2, 3.5.1.35, 3.5.1.38
   NH4(+) + D-glutamate <=> D-glutamine + H2O  (intracellular)
   Genes: BM28_B0331 or BM28_B0332

5. glutamate racemase, EC 5.1.1.3
   L-glutamate <=> D-glutamate  (intracellular)
   Genes: BM28_A1202

6. UDP-N-acetylmuramoyl-L-alanine:D-glutamate ligase(ADP-forming), EC 6.3.2.9
   H(+) + ADP + phosphate + UDP-N-acetylmuramoyl-L-alanyl-D-glutamate(4-) <=> UDP-N-acetylmuramoyl-L-alaninate(3-) + ATP + D-glutamate  (intracellular)
   Genes: BM28_A1446

7. UDP-N-acetylmuramate:L-alanine ligase (ADP-forming), EC 6.3.2.8
   H(+) + UDP-N-acetylmuramoyl-L-alaninate(3-) + ADP + phosphate <=> ATP + L-alanine zwitterion + UDP-N-acetyl-alpha-D-muramate  (intracellular)
   Genes: BM28_A1443

Genes: BM28_A1813, BM28_A0238, BM28_A0314, BM28_A1503, BM28_B0054, BM28_B0055, BM28_B0331, BM28_B0332, BM28_A1013, BM28_B0700, BM28_B0733, BM28_A1443, BM28_A1446, BM28_A1202